AGORA2 Klebsiella pneumoniae VAKPC280: Exchange/demand reaction
Organism: Klebsiella pneumoniae VAKPC280
235 reactions and 113 genes.
Reactions are grouped by the subsystem they have in other AGORA2 strains.

1. Demand for ATP, Cytosolic
   ATP + H2O => ADP + H+ + phosphate  (cytoplasm)
   MetaNetX MNXR892

2. DNA replication
   => DNA replication  (cytoplasm)
   Genes: HK41_RS13065 and unknown genes and HK41_RS25390 and (HK41_RS18970 or WP_004151531.1) and unknown gene and (WP_002917631.1 or HK41_RS13835) and HK41_RS06585 and unknown gene and HK41_RS22990 and HK41_RS05170 and (HK41_RS15115 or WP_004152644.1 or HK41_RS01600) and HK41_RS18985 and HK41_RS14040 and (WP_002901763.1 or HK41_RS16745) and HK41_RS14005 and (WP_002913012.1 or HK41_RS01795) and unknown genes and HK41_RS18980 and HK41_RS20465 and HK41_RS11865

3. Protein biosynthesis
   => Protein biosynthesis  (cytoplasm)
   Genes: HK41_RS08635 and unknown gene and HK41_RS08625 and HK41_RS08570 and HK41_RS00970 and HK41_RS08565 and (HK41_RS05085 or HK41_RS28285) and HK41_RS08595 and (HK41_RS23790 or HK41_RS21615) and HK41_RS19705 and (WP_002919147.1 or HK41_RS08490) and HK41_RS10850 and HK41_RS19710 and HK41_RS08580 and HK41_RS08630 and HK41_RS08540 and HK41_RS13840 and HK41_RS15695 and HK41_RS01070 and HK41_RS10265 and unknown gene and HK41_RS08575 and HK41_RS08620 and HK41_RS00040 and HK41_RS08600 and HK41_RS00795 and HK41_RS10835 and (HK41_RS21185 or HK41_RS16375) and HK41_RS02190 and HK41_RS08610 and HK41_RS08645 and HK41_RS08035 and HK41_RS09475 and HK41_RS25315 and HK41_RS10845 and HK41_RS08520 and HK41_RS07995 and HK41_RS10270 and HK41_RS00800 and HK41_RS10260 and HK41_RS06045 and HK41_RS07410 and HK41_RS18990 and HK41_RS25410 and HK41_RS08535 and HK41_RS05335 and unknown gene and HK41_RS08605 and HK41_RS12630 and HK41_RS08590 and HK41_RS07685 and HK41_RS08640 and HK41_RS23000 and HK41_RS11425 and HK41_RS10830 and HK41_RS08585 and HK41_RS20420 and HK41_RS00965 and HK41_RS08550 and HK41_RS21050 and HK41_RS21045 and HK41_RS07405 and HK41_RS10840 and HK41_RS04065 and HK41_RS03475 and unknown gene and HK41_RS08560 and (HK41_RS05080 or HK41_RS0127025) and HK41_RS08555 and HK41_RS03650 and HK41_RS07680 and HK41_RS08650 and HK41_RS08530 and HK41_RS19695 and HK41_RS08615 and HK41_RS06030 and HK41_RS15705

4. RNA transcription
   => RNA transcription  (cytoplasm)
   Genes: (WP_004144518.1 or HK41_RS13830) and HK41_RS13915 and HK41_RS08525 and HK41_RS02700 and HK41_RS10275 and unknown gene and HK41_RS10280 and unknown gene and (WP_004151535.1 or HK41_RS27795) and unknown gene and (WP_002918252.1 or HK41_RS01050) and HK41_RS00220 and HK41_RS06040

Boundary reactions, cytoplasm, leaves the system: 2-(Hydroxymethyl)phenol; 4-Hydroxy-benzyl alcohol; 5-deoxyribose; 5-Methylthio-D-ribose; Hydroquinone; KDO(2)-lipid IV(A) with laurate.

Boundary reactions, cytoplasm, both ways: 4,5-dihydroxy-2,3-pentanedione; Produced biomass; 5,6-Dimethylbenzimidazole.

Boundary reactions, extracellular, both ways: (S)-propane-1,2-diol; Propane-1,3-diol; 1,5-Diaminopentane; meso-2,6-Diaminoheptanedioate; 2-Hydroxyphenylacetate; (3,4-dihydroxyphenyl)acetate; 3-Hydroxyphenylacetate; 4-Aminobutanoate; (4-hydroxyphenyl)acetaldehyde; 5-Fluorouracil; 7-Aminoclonazepam; chenodeoxycholate; L-cysteate(1-); L-arabinitol; Acetate; Acetaldehyde; N-acetyl-D-glucosamine; (R)-Acetoin; Adenosine; Adenosylcobalamin; 2-Oxoglutarate; D-alanine; L-alanine; L-alanyl-L-aspartate; L-alanyl-L-glutamine; L-alanyl-L-glutamate; L-alanylglycine; L-alanyl-L-histidine; L-alanyl-L-leucine; L-alanyl-L-threonine; Allantoin; 7-Amino Nitrozepam; L-arabinose; Arabinotriose; Arbutin; L-arginine; arsenite; arsenate; L-aspartate; (R)-3-hydroxybutyrate; R R 2 3 Butanediol; butanesulfonate; benzoate; Benzamide; calcium(2+); Cob(I)alamin; Cob(II)alamin; Cadmium; cellobiose; L-cysteinylglycine; Chloramphenicol; Choline; Cholate; Citrate; Chloride; Carbon dioxide; Co2+; cytosine; Cu2+; Cytidine; Clonazepam; 2-deoxyadenosine; deoxycholic acid; Deoxycytidine; Gemcitabine; 2,2-Difluorodeoxyuridine; glycochenodeoxycholate; Deoxyguanosine; 2,3-dihydroxicinnamic acid; 3-(2,3-Dihydroxyphenyl)propanoate; Diacetyl; Deoxyinosine; 2-deoxy-D-ribose; Deoxyuridine; Ethanolamine; ethanesulfonate; Ethanol; formaldehyde; 5-Fluorocytosine; Fe2+; Fe3+; Ferrichrome; Formate; D-Fructose; L-Fucose 1-phosphate; L-fucose; Fumarate; D-Glucose 6-phosphate; D-Galactose; D-Galactarate; D-Galactonate; galactitol; D-Galacturonate; D-Glucosamine; glycocholate; D-glucose; D-gluconate; D-glucarate(2-); D-glucuronate; L-glutamine; L-glutamate; Glycine; Glycyl-L-asparagine; Glycyl-L-aspartate; glycine betaine; Glycerol; Glycerol 3-phosphate; Gly-Cys; Glycyl-L-glutamine; Glycyl-L-glutamate; Glycylleucine; Glycyl-L-methionine; Glycylphenylalanine; Glycylproline; Glycyl-L-tyrosine; Guanosine; proton; Hydrogen; Water; Hexadecanoate (n-C16:0); hexanesulfonate; Hg2+; L-histidine; Hypoxanthine; L-isoleucine; myo-inositol; Inosine; Isethionic acid; potassium; Kestose (2 fru, 1 glc inulin-type fructo-oligosaccharide); Kestopentaose (4 fru, 1 glc inulin-type fructo-oligosaccharide); Kestotetraose (3 fru, 1 glc inulin-type fructo-oligosaccharide); D-lactate; L-lactate; Lactulose; Lactose; L-leucine; L-lysine; L-malate; Maltose; Maltohexaose; maltotriose; D-Mannose; D-Mannose 6-phosphate; mannotriose (beta-1,4); Melibiose; methanol; D-Methionine; L-methionine; L-methionyl-L-alanine.

Boundary reactions, extracellular, both ways: L-methionine-R-sulfoxide; L-Methionine Sulfoxide; magnesium; methylammonium; Mn2+; D-Mannitol; 3-(n-Morpholino)Propanesulfonic Acid; methanesulfonate; Sodium; Nicotinate; Nicotinamide; Nitrosochloramphenicol; Ammonium; nickel; NMN; Nitrite; Nitrate; Nitrazepam, Benzalin, Neozepam; O2; octadecanoate (n-C18:0); Ornithine; oxalate(2-); Lead; L-phenylalanine; Protoheme; hydrogenphosphate; (R)-Pantothenate; Diphosphate; Phenylpropanoate; L-proline; Putrescine; R406; R788 (Fostamatinib); Raffinose; D-ribose; Riboflavin; L-Rhamnose; Salicin; D-glucitol; D-serine; L-serine; Siroheme; sulfate; Spermidine; L-Sorbose; Stachyose; Succinate; Sucrose; sulfoacetate; Taurine; taurocholate; taurochenodeoxycholate; Taurodeoxycholic acid; Thiamin; L-threonine; Thymidine; trimethylamine; Trimethylamine N-oxide; Trehalose; L-tryptophan; thiosulfate(2-); tetradecanoate (n-C14:0); Tyramine; L-tyrosine; uracil; Urea; Uridine; L-valine; Xanthine; aldehydo-D-xylose; Xylooligosaccharide, xylotetraose; Zinc.

Genes: HK41_RS13065, HK41_RS25390, HK41_RS18970, WP_004151531.1, WP_002917631.1, HK41_RS13835, HK41_RS06585, HK41_RS22990, HK41_RS05170, HK41_RS15115, WP_004152644.1, HK41_RS01600, HK41_RS18985, HK41_RS14040, WP_002901763.1, HK41_RS16745, HK41_RS14005, WP_002913012.1, HK41_RS01795, HK41_RS18980, HK41_RS20465, HK41_RS11865, HK41_RS08635, HK41_RS08625, HK41_RS08570, HK41_RS00970, HK41_RS08565, HK41_RS05085, HK41_RS28285, HK41_RS08595, HK41_RS23790, HK41_RS21615, HK41_RS19705, WP_002919147.1, HK41_RS08490, HK41_RS10850, HK41_RS19710, HK41_RS08580, HK41_RS08630, HK41_RS08540, HK41_RS13840, HK41_RS15695, HK41_RS01070, HK41_RS10265, HK41_RS08575, HK41_RS08620, HK41_RS00040, HK41_RS08600, HK41_RS00795, HK41_RS10835, HK41_RS21185, HK41_RS16375, HK41_RS02190, HK41_RS08610, HK41_RS08645, HK41_RS08035, HK41_RS09475, HK41_RS25315, HK41_RS10845, HK41_RS08520, HK41_RS07995, HK41_RS10270, HK41_RS00800, HK41_RS10260, HK41_RS06045, HK41_RS07410, HK41_RS18990, HK41_RS25410, HK41_RS08535, HK41_RS05335, HK41_RS08605, HK41_RS12630, HK41_RS08590, HK41_RS07685, HK41_RS08640, HK41_RS23000, HK41_RS11425, HK41_RS10830, HK41_RS08585, HK41_RS20420, HK41_RS00965, HK41_RS08550, HK41_RS21050, HK41_RS21045, HK41_RS07405, HK41_RS10840, HK41_RS04065, HK41_RS03475, HK41_RS08560, HK41_RS05080, HK41_RS0127025, HK41_RS08555, HK41_RS03650, HK41_RS07680, HK41_RS08650, HK41_RS08530, HK41_RS19695, HK41_RS08615, HK41_RS06030, HK41_RS15705, WP_004144518.1, HK41_RS13830, HK41_RS13915, HK41_RS08525, HK41_RS02700, HK41_RS10275, HK41_RS10280, WP_004151535.1, HK41_RS27795, WP_002918252.1, HK41_RS01050, HK41_RS00220, HK41_RS06040